One subsystem of Achromobacter xylosoxidans GCA_014529725.1 (cristalzucsd/Achromobacter_xylosoxidans), a genome-scale metabolic model of Achromobacter xylosoxidans: 12 reactions and 11 genes.
The model file names no subsystems; reactions are grouped by the subsystem or pathway that their identifiers have in BiGG, VMH, KEGG or MetaCyc, so a group may be only a fragment of its pathway.

1. Nitric oxide dioxygenase, EC 1.14.12.17
   2 O2 + 2 Nitric oxide + NADPH => H+ + NADP+ + 2 Nitrate  (cytoplasm)
   Genes: G_MBC9908155__46__1
   Rhea 19465, 19467; KEGG R05725; MetaNetX MNXR101997

2. Nitric oxide dioxygenase, EC 1.14.12.17
   2 O2 + 2 Nitric oxide + NADH => H+ + NAD+ + 2 Nitrate  (cytoplasm)
   Genes: G_MBC9908155__46__1
   Rhea 19472, 19469; KEGG R05724; MetaNetX MNXR101996

3. Phenethylamine oxidase, EC 1.4.3.4, 1.4.3.22, 1.4.3.21, 1.4.3.6
   Phenethylamine + H2O + O2 => Ammonium + Phenylacetaldehyde + Hydrogen peroxide  (periplasm)
   Rhea 25268, 25267; KEGG R02613; MetaNetX MNXR102461

4. Nitrate reductase (Ubiquinol-8)
   H2O [periplasm] + Nitrite [periplasm] + Ubiquinone-8 [cytoplasm] <=> Ubiquinol-8 [cytoplasm] + Nitrate [periplasm]
   Rhea 29126, 29125; MetaNetX MNXR101987

5. Carbamate kinase, EC 2.7.2.2
   Ammonium + ATP + CO2 <=> 2 H+ + ADP + Carbamoyl phosphate  (cytoplasm)
   Genes: G_MBC9902868__46__1
   Rhea 10154, 10152; KEGG R00150; MetaNetX MNXR96482

6. Allantoinase, EC 3.5.2.5
   H2O + Allantoin => H+ + Allantoate  (cytoplasm)
   Genes: G_MBC9907025__46__1
   Rhea 30822, 30821; MetaNetX MNXR95769

7. Allantoate amidinohydrolase
   2 H+ + H2O + Allantoate => Ammonium + S-ureidoglycine + CO2  (cytoplasm)
   Genes: G_MBC9902801__46__1

8. Ureidoglycine aminohydrolase
   H2O + S-ureidoglycine => Ammonium + (-)-Ureidoglycolate  (cytoplasm)

9. Ureidoglycolate hydrolase, EC 3.5.3.19, 3.5.1.116
   2 H+ + H2O + (-)-Ureidoglycolate => Glyoxylate + 2 Ammonium + CO2  (cytoplasm)
   Rhea 19811, 19810; KEGG R00469; MetaNetX MNXR105091

10. Formamidase, EC 3.5.1.49
   H2O + Formamide => Ammonium + Formate  (cytoplasm)
   Genes: G_MBC9907920__46__1

11. Urea carboxylase, EC 6.3.4.6
   Urea + ATP + Bicarbonate <=> H+ + ADP + Phosphate + Allophanate  (cytoplasm)
   Genes: G_MBC9908002__46__1

12. Allophanate hydrolase, EC 3.5.1.54
   3 H+ + H2O + Allophanate <=> 2 Ammonium + 2 CO2  (cytoplasm)
   Genes: ((G_MBC9905467__46__1 or G_MBC9906864__46__1) and (G_MBC9906863__46__1 or G_MBC9905468__46__1)) or G_MBC9908473__46__1

Subsystem: Nitrogen metabolism